One subsystem of AGORA2 Streptococcus oralis SK1074, a genome-scale metabolic model of Streptococcus oralis SK1074, version 2.01: 5 reactions and 7 genes.

1. CMP-N-acetylneuraminate:alpha-N-acetylneuraminyl-2,3-beta-D-galactoside alpha-2,8-N-acetylneuraminyltransferase
   CMP-N-acetyl-beta-neuraminate(2-) + alpha-N-acetylneuraminosyl-(2->3)-beta-D-galactosyl-(1->4)-beta-D-glucosylceramide(1-) <-> CMP + GD3 + H+  (cytosol)
   Genes: HMPREF1047_RS09440

2. CMP-N-acetylneuraminate:alpha-N-acetylneuraminyl-2,3-beta-D-galactoside alpha-2,8-N-acetylneuraminyltransferase
   alpha-N-Acetylneuraminyl-2,3-beta-D-galactosyl-R + CMP-N-acetyl-beta-neuraminate(2-) <-> alpha-N-Acetylneuraminyl-2,8-alpha-N-acetylneuraminyl-2,3-beta-D- galactosyl-R + CMP + H+  (cytosol)
   Genes: HMPREF1047_RS09440

3. Acylneuraminyl hydrolase
   N-acetylneuraminate + GT1b <-> GQ1 + H2O  (cytosol)
   Genes: HMPREF1047_RS09235 or HMPREF1047_RS05575

4. Acylneuraminyl hydrolase
   N-acetylneuraminate + D-galactosyl-N-acylsphingosine + H+ <-> N-Acetylneuraminyl-Galactosylceramide + H2O  (cytosol)
   Genes: HMPREF1047_RS09235 or HMPREF1047_RS05575

5. D-Galactosyl-N-acetyl-D-galactosaminyl-(N-acetylneuraminyl)-D- galactosyl-D-glucosylceramide galactohydrolase
   ganglioside GM1 + H2O <-> N-Acetyl-D-galactosaminyl-1,4-beta-N-acetylneuraminyl-2,3-alpha-D- galactosyl-1,4-beta-D-glucosylceramide + D-Galactose  (cytosol)
   Genes: WP_000410713.1 or HMPREF1047_RS10165 or HMPREF1047_RS02785 or WP_000196623.1

Subsystem: N-glycan degradation